TannulataAnkara (maureencarey/paradigm): Citric Acid Cycle
Organism: an organism or community that the file does not name
11 reactions and 12 genes.
The model file names no subsystems; reactions are grouped by the subsystem or pathway that their identifiers have in BiGG, VMH, KEGG or MetaCyc, so a group may be only a fragment of its pathway.

- ATP + CoA + Succinate => ADP + Phosphate + Succinyl-CoA in the cytosol. Succinyl-CoA synthetase (ADP-forming) (EC 6.2.1.5), encoded by (TA02815-t26_1-p1 and TA10625-t26_1-p1) or TA02815-t26_1-p1 or TA10625-t26_1-p1.
- FAD + Succinate => FADH2 + Fumarate in the cytosol. Succinate dehydrogenase (EC 1.3.5.1), encoded by (TA03455-t26_1-p1 and TA19430-t26_1-p1) or TA19430-t26_1-p1.
- Fumarate + H2O => L-Malate in the cytosol. Fumarase (EC 4.2.1.2), encoded by TA03430-t26_1-p1.
- L-Malate + NAD+ => H+ + NADH + Oxaloacetate in the cytosol. Malate dehydrogenase (EC 1.1.1.37, 1.1.1.299), encoded by TA09590-t26_1-p1.
- Acetyl-CoA + H2O + Oxaloacetate => Citrate + CoA + H+ in the cytosol. Citrate synthase (EC 2.3.3.1, 2.3.3.16, 2.3.3.3), encoded by TA14450-t26_1-p1.
- Citrate => Cis-Aconitate + H2O in the cytosol. Aconitase (half-reaction A, Citrate hydro-lyase) (EC 4.2.1.3), encoded by TA17020-t26_1-p1.
- Cis-Aconitate + H2O => Isocitrate in the cytosol. Aconitase (half-reaction B, Isocitrate hydro-lyase) (EC 4.2.1.3), encoded by TA17020-t26_1-p1.
- Isocitrate + NADP+ => 2-Oxoglutarate + CO2 + NADPH in the cytosol. Isocitrate dehydrogenase (NADP) (EC 1.1.1.42), encoded by TA10850-t26_1-p1.
- 2-Oxoglutarate + CoA + NAD+ => CO2 + NADH + Succinyl-CoA in the cytosol. 2-Oxogluterate dehydrogenase (EC 1.8.1.4, 2.3.1.61, 1.2.1.52, 1.2.4.2), encoded by (TA03445-t26_1-p1 and TA19690-t26_1-p1) or (TA05275-t26_1-p1 and TA19690-t26_1-p1) or TA05275-t26_1-p1 or TA19690-t26_1-p1.
- Citrate => Isocitrate in the cytosol. Aconitate hydratase (EC 4.2.1.3), encoded by TA17020-t26_1-p1.
- CoA + S Succinyldihydrolipoamide => Dihydrolipoamide + Succinyl-CoA in the cytosol. Oxoglutarate dehydrogenase (dihydrolipoamide S-succinyltransferase) (EC 2.3.1.61), encoded by TA19690-t26_1-p1.

Genes: TA03430-t26_1-p1, TA02815-t26_1-p1, TA10625-t26_1-p1, TA03455-t26_1-p1, TA19430-t26_1-p1, TA17020-t26_1-p1, TA19690-t26_1-p1, TA14450-t26_1-p1, TA03445-t26_1-p1, TA05275-t26_1-p1, TA10850-t26_1-p1, TA09590-t26_1-p1